Microbial metabolism in diverse environments - Nothoprocta perdicaria (Chilean tinamou)
KEGG pathway npd01120
Organism: Nothoprocta perdicaria (Chilean tinamou) (Eukaryotes > Animals > Birds > Palaeognathae)
Projected from a reference pathway through KEGG orthologs, so not all of it need apply to this organism.
Class: Pathway map

Pentose phosphate pathway (Pentose phosphate cycle) (module M00004, complete in this genome)
(1) beta-D-Glucose 6-phosphate <=> D-Glucono-1,5-lactone 6-phosphate. beta-D-Glucose 6-phosphate + NADP+ <=> D-Glucono-1,5-lactone 6-phosphate + NADPH + H+ (R02736, EC 1.1.1.363, 1.1.1.49). Catalysed by hexose-6-phosphate dehydrogenase: H6PD (112957379).
(2) D-Glucono-1,5-lactone 6-phosphate <=> 6-Phospho-D-gluconate. D-Glucono-1,5-lactone 6-phosphate + H2O <=> 6-Phospho-D-gluconate (R02035, EC 3.1.1.31). Catalysed by 6-phosphogluconolactonase: PGLS (112954886).
(3) 6-Phospho-D-gluconate <=> D-Ribulose 5-phosphate. 6-Phospho-D-gluconate + NADP+ <=> D-Ribulose 5-phosphate + CO2 + NADPH + H+ (R01528, EC 1.1.1.44). Catalysed by 6-phosphogluconate dehydrogenase: PGD (112959592). Alternatively: 6-Phospho-D-gluconate + NAD+ <=> D-Ribulose 5-phosphate + CO2 + NADH + H+ (R10221, EC 1.1.1.343). Catalysed by 6-phosphogluconate dehydrogenase: PGD.
(4) D-Ribulose 5-phosphate <=> D-Xylulose 5-phosphate (R01529, EC 5.1.3.1). Catalysed by ribulose-phosphate 3-epimerase: RPE (112956357).
(5) From the product of step 3: D-Ribulose 5-phosphate <=> D-Ribose 5-phosphate. D-Ribose 5-phosphate <=> D-Ribulose 5-phosphate (R01056, EC 5.3.1.6). Catalysed by ribose 5-phosphate isomerase A: RPIA (112943041).
(6) D-Ribose 5-phosphate + D-Xylulose 5-phosphate <=> Sedoheptulose 7-phosphate + D-Glyceraldehyde 3-phosphate. Sedoheptulose 7-phosphate + D-Glyceraldehyde 3-phosphate <=> D-Ribose 5-phosphate + D-Xylulose 5-phosphate (R01641, EC 2.2.1.1). Catalysed by transketolase: TKT (112953034).
(7) Sedoheptulose 7-phosphate + D-Glyceraldehyde 3-phosphate <=> D-Erythrose 4-phosphate + D-Fructose 6-phosphate (R08575, EC 2.2.1.2). Catalysed by transaldolase: TALDO1 (112952054).
(8) D-Erythrose 4-phosphate + D-Xylulose 5-phosphate <=> D-Fructose 6-phosphate + D-Glyceraldehyde 3-phosphate. D-Fructose 6-phosphate + D-Glyceraldehyde 3-phosphate <=> D-Erythrose 4-phosphate + D-Xylulose 5-phosphate (R01067, EC 2.2.1.1). Catalysed by transketolase: TKT.
(9) D-Fructose 6-phosphate <=> alpha-D-Glucose 6-phosphate. alpha-D-Glucose 6-phosphate <=> D-Fructose 6-phosphate (R13199, EC 5.3.1.9). Catalysed by glucose-6-phosphate isomerase: GPI (112944972).
(10) alpha-D-Glucose 6-phosphate <=> beta-D-Glucose 6-phosphate (R02739, EC 5.3.1.9). Catalysed by glucose-6-phosphate isomerase: GPI.

Reductive pentose phosphate cycle (Calvin cycle) (module M00165, partly present)
(1) CO2 + D-Ribulose 1,5-bisphosphate <=> 3-Phospho-D-glycerate. Reaction R00024. No gene is listed for this step.
(2) 3-Phospho-D-glycerate <=> 3-Phospho-D-glyceroyl phosphate. ATP + 3-Phospho-D-glycerate <=> ADP + 3-Phospho-D-glyceroyl phosphate (R01512, EC 2.7.2.3). Catalysed by phosphoglycerate kinase: PGK1 (112947081).
(3) 3-Phospho-D-glyceroyl phosphate <=> D-Glyceraldehyde 3-phosphate. D-Glyceraldehyde 3-phosphate + Orthophosphate + NAD+ <=> 3-Phospho-D-glyceroyl phosphate + NADH + H+ (R01061, EC 1.2.1.12). Catalysed by glyceraldehyde 3-phosphate dehydrogenase (phosphorylating): GAPDH (112960100).
(4) D-Glyceraldehyde 3-phosphate <=> Glycerone phosphate (R01015, EC 5.3.1.1). Catalysed by triosephosphate isomerase (TIM): TPI1 (112960141).
(5) D-Glyceraldehyde 3-phosphate + Glycerone phosphate <=> D-Fructose 1,6-bisphosphate. D-Fructose 1,6-bisphosphate <=> Glycerone phosphate + D-Glyceraldehyde 3-phosphate (R01068, EC 4.1.2.13). Catalysed by fructose-bisphosphate aldolase, class I: ALDOB (112953960), ALDOC (112954556).
(6) D-Fructose 1,6-bisphosphate <=> D-Fructose 6-phosphate. D-Fructose 1,6-bisphosphate + H2O <=> D-Fructose 6-phosphate + Orthophosphate (R00762, EC 3.1.3.11). Catalysed by fructose-1,6-bisphosphatase I: 112946417, 112946425.
(7) D-Fructose 6-phosphate + D-Glyceraldehyde 3-phosphate <=> D-Erythrose 4-phosphate + D-Xylulose 5-phosphate. Reaction R01067 (TKT), as in step 8 of module M00004.
(8) D-Erythrose 4-phosphate + Glycerone phosphate <=> Sedoheptulose 1,7-bisphosphate. Sedoheptulose 1,7-bisphosphate <=> Glycerone phosphate + D-Erythrose 4-phosphate (R01829, EC 4.1.2.13). Catalysed by fructose-bisphosphate aldolase, class I: ALDOB, ALDOC.
(9) From the product of step 7: D-Erythrose 4-phosphate + D-Fructose 6-phosphate <=> Sedoheptulose 7-phosphate + D-Glyceraldehyde 3-phosphate. Reaction R08575 (TALDO1), as in step 7 of module M00004.
(10) From the product of step 8: Sedoheptulose 1,7-bisphosphate <=> Sedoheptulose 7-phosphate. Reaction R01845. No gene is listed for this step.
(11) Sedoheptulose 7-phosphate + D-Glyceraldehyde 3-phosphate <=> D-Ribose 5-phosphate + D-Xylulose 5-phosphate. Reaction R01641 (TKT), as in step 6 of module M00004.
(12) D-Ribose 5-phosphate <=> D-Ribulose 5-phosphate. Reaction R01056 (RPIA), as in step 5 of module M00004.
(13) From the product of step 11: D-Xylulose 5-phosphate <=> D-Ribulose 5-phosphate. Reaction R01529 (RPE), as in step 4 of module M00004.
(14) D-Ribulose 5-phosphate <=> D-Ribulose 1,5-bisphosphate. Reaction R01523. No gene is listed for this step.

Further reactions
- Acetyl-CoA <=> Malonyl-CoA. ATP + Acetyl-CoA + HCO3- <=> ADP + Orthophosphate + Malonyl-CoA (R00742, EC 6.4.1.2). Catalysed by acetyl-CoA carboxylase / biotin carboxylase 2: ACACB (112945200); acetyl-CoA carboxylase / biotin carboxylase 1: ACACA (112954576).
- 3-Hydroxypropionyl-CoA <=> Propenoyl-CoA. 3-Hydroxypropionyl-CoA <=> Propenoyl-CoA + H2O (R03045, EC 4.2.1.17). Catalysed by enoyl-CoA hydratase: ECHS1 (112948446); enoyl-CoA hydratase / 3-hydroxyacyl-CoA dehydrogenase / 3,2-trans-enoyl-CoA isomerase: EHHADH (112946774); enoyl-CoA hydratase / long-chain 3-hydroxyacyl-CoA dehydrogenase: HADHA (112956290).
- Propanoyl-CoA <=> (S)-Methylmalonyl-CoA. ATP + Propanoyl-CoA + HCO3- <=> ADP + Orthophosphate + (S)-Methylmalonyl-CoA (R01859, EC 6.4.1.3). Catalysed by propionyl-CoA carboxylase alpha subunit: PCCA (112946499); propionyl-CoA carboxylase beta subunit: PCCB (112953486).
- (S)-Methylmalonyl-CoA <=> (R)-Methylmalonyl-CoA. (R)-Methylmalonyl-CoA <=> (S)-Methylmalonyl-CoA (R02765, EC 5.1.99.1). Catalysed by methylmalonyl-CoA/ethylmalonyl-CoA epimerase: MCEE (112958831).
- (R)-Methylmalonyl-CoA <=> Succinyl-CoA (R00833, EC 5.4.99.2). Catalysed by methylmalonyl-CoA mutase: MMUT (112950967).
- Succinate <=> Fumarate. Quinone + Succinate <=> Hydroquinone + Fumarate (R02164, EC 1.3.5.1). Catalysed by succinate dehydrogenase (ubiquinone) flavoprotein subunit: SDHA (112947527); succinate dehydrogenase (ubiquinone) iron-sulfur subunit: SDHB (112959601); succinate dehydrogenase (ubiquinone) cytochrome b560 subunit: SDHC (112950600); succinate dehydrogenase (ubiquinone) membrane anchor subunit: SDHD (112948743).
- Fumarate <=> (S)-Malate. (S)-Malate <=> Fumarate + H2O (R01082, EC 4.2.1.2). Catalysed by fumarate hydratase, class II: FH (112947531).
- Crotonoyl-CoA <=> (S)-3-Hydroxybutanoyl-CoA. (S)-3-Hydroxybutanoyl-CoA <=> Crotonoyl-CoA + H2O (R03026, EC 4.2.1.17). Catalysed by enoyl-CoA hydratase: ECHS1; enoyl-CoA hydratase / 3-hydroxyacyl-CoA dehydrogenase / 3,2-trans-enoyl-CoA isomerase: EHHADH; enoyl-CoA hydratase / long-chain 3-hydroxyacyl-CoA dehydrogenase: HADHA.
- (S)-3-Hydroxybutanoyl-CoA <=> Acetoacetyl-CoA. (S)-3-Hydroxybutanoyl-CoA + NAD+ <=> Acetoacetyl-CoA + NADH + H+ (R01975, EC 1.1.1.35). Catalysed by 3-hydroxyacyl-CoA dehydrogenase: HADH (112957319); enoyl-CoA hydratase / 3-hydroxyacyl-CoA dehydrogenase / 3,2-trans-enoyl-CoA isomerase: EHHADH.
- Acetoacetyl-CoA <=> Acetyl-CoA. 2 Acetyl-CoA <=> CoA + Acetoacetyl-CoA (R00238, EC 2.3.1.9). Catalysed by acetyl-CoA C-acetyltransferase: ACAT1 (112943766), ACAT2 (112951966).
- Oxaloacetate <=> (S)-Malate. (S)-Malate + NAD+ <=> Oxaloacetate + NADH + H+ (R00342, EC 1.1.1.37). Catalysed by malate dehydrogenase: MDH1 (112942924); malate dehydrogenase: MDH2 (112945372).
- 2-Oxoglutarate <=> Isocitrate. Isocitrate + NADP+ <=> 2-Oxoglutarate + CO2 + NADPH + H+ (R00267, EC 1.1.1.42). Catalysed by isocitrate dehydrogenase: IDH2 (112948356), IDH1 (112954632).
- Isocitrate <=> cis-Aconitate. Isocitrate <=> cis-Aconitate + H2O (R01900, EC 4.2.1.3). Catalysed by aconitate hydratase: ACO2 (112946446), ACO1 (112948913).
- cis-Aconitate <=> Citrate. Citrate <=> cis-Aconitate + H2O (R01325, EC 4.2.1.3). Catalysed by aconitate hydratase: ACO2, ACO1.
- Citrate <=> Acetyl-CoA. ATP + Citrate + CoA <=> ADP + Orthophosphate + Acetyl-CoA + Oxaloacetate (R00352, EC 2.3.3.8). Catalysed by ATP citrate (pro-S)-lyase: ACLY (112951798).
- (2S)-Ethylmalonyl-CoA <=> (2R)-Ethylmalonyl-CoA (R09979, EC 5.1.99.1). Catalysed by methylmalonyl-CoA/ethylmalonyl-CoA epimerase: MCEE.
- Oxaloacetate + Acetyl-CoA <=> Citrate. Citrate + CoA <=> Acetyl-CoA + H2O + Oxaloacetate (R00351, EC 2.3.3.1). Catalysed by citrate synthase: CS (112955623).
- Isocitrate <=> Oxalosuccinate. Isocitrate + NADP+ <=> Oxalosuccinate + NADPH + H+ (R01899, EC 1.1.1.42). Catalysed by isocitrate dehydrogenase: IDH2, IDH1.
- Oxalosuccinate <=> 2-Oxoglutarate. Oxalosuccinate <=> 2-Oxoglutarate + CO2 (R00268, EC 1.1.1.42). Catalysed by isocitrate dehydrogenase: IDH2, IDH1.
- 2-Oxoglutarate <=> L-Glutamate. L-Glutamate + NADP+ + H2O <=> 2-Oxoglutarate + Ammonia + NADPH + H+ (R00248, EC 1.4.1.3). Catalysed by glutamate dehydrogenase (NAD(P)+): GLUD1 (112950491).
- Glutaryl-CoA <=> Crotonoyl-CoA. Glutaryl-CoA + Electron-transferring flavoprotein <=> Crotonoyl-CoA + Reduced electron-transferring flavoprotein + CO2 (R02488, EC 1.3.8.6). Catalysed by glutaryl-CoA dehydrogenase: GCDH (112955509).
- L-2-Aminoadipate <=> 2-Oxoadipate. L-2-Aminoadipate + 2-Oxoglutarate <=> 2-Oxoadipate + L-Glutamate (R01939, EC 2.6.1.39). Catalysed by kynurenine/2-aminoadipate aminotransferase: AADAT (112955399).
- Glycine <=> L-Serine. 5,10-Methylenetetrahydrofolate + Glycine + H2O <=> Tetrahydrofolate + L-Serine (R00945, EC 2.1.2.1). Catalysed by glycine hydroxymethyltransferase: SHMT2 (112954128), SHMT1 (112959754).
- L-Serine <=> Hydroxypyruvate. L-Serine + Glyoxylate <=> Hydroxypyruvate + Glycine (R00588, EC 2.6.1.45). Catalysed by alanine-glyoxylate transaminase / serine-glyoxylate transaminase / serine-pyruvate transaminase: AGXT (112944899).
- Hydroxypyruvate <=> D-Glycerate. D-Glycerate + NAD+ <=> Hydroxypyruvate + NADH + H+ (R01388, EC 1.1.1.81). Catalysed by glyoxylate/hydroxypyruvate reductase: 112946269, GRHPR (112946279).
- D-Glycerate <=> 2-Phospho-D-glycerate. D-Glycerate + ATP <=> 2-Phospho-D-glycerate + ADP (R08572, EC 2.7.1.165). Catalysed by glycerate 2-kinase: GLYCTK (112953113).
- 2-Phospho-D-glycerate <=> Phosphoenolpyruvate. 2-Phospho-D-glycerate <=> Phosphoenolpyruvate + H2O (R00658, EC 4.2.1.11). Catalysed by enolase 1/2/3: ENO1 (112957383), ENO2 (112960082).
- 5-Carboxy-2-pentenoyl-CoA <=> (3S)-3-Hydroxyadipyl-CoA. 5-Carboxy-2-pentenoyl-CoA + H2O <=> (3S)-3-Hydroxyadipyl-CoA (R06942, EC 4.2.1.17). Catalysed by enoyl-CoA hydratase: ECHS1; enoyl-CoA hydratase / 3-hydroxyacyl-CoA dehydrogenase / 3,2-trans-enoyl-CoA isomerase: EHHADH; enoyl-CoA hydratase / long-chain 3-hydroxyacyl-CoA dehydrogenase: HADHA.
- (3S)-3-Hydroxyadipyl-CoA <=> 3-Oxoadipyl-CoA. (3S)-3-Hydroxyadipyl-CoA + NAD+ <=> 3-Oxoadipyl-CoA + NADH + H+ (R06941, EC 1.1.1.35). Catalysed by 3-hydroxyacyl-CoA dehydrogenase: HADH; enoyl-CoA hydratase / 3-hydroxyacyl-CoA dehydrogenase / 3,2-trans-enoyl-CoA isomerase: EHHADH.
- Oxaloacetate <=> L-Aspartate. L-Aspartate + 2-Oxoglutarate <=> Oxaloacetate + L-Glutamate (R00355, EC 2.6.1.1). Catalysed by aspartate aminotransferase, cytoplasmic: GOT1 (112957060); aspartate aminotransferase, mitochondrial: GOT2 (112943209).
- Pyruvate <=> L-Alanine. L-Alanine + 2-Oxoglutarate <=> Pyruvate + L-Glutamate (R00258, EC 2.6.1.2). Catalysed by alanine transaminase: GPT2 (112944989), 112955520.
- Acetate <=> Acetyl-CoA. ATP + Acetate + CoA <=> AMP + Diphosphate + Acetyl-CoA (R00235, EC 6.2.1.1). Catalysed by acetyl-CoA synthetase: ACSS1 (112949337), ACSS2 (112949655), 112957965.
- Formate + Tetrahydrofolate <=> 10-Formyltetrahydrofolate. Tetrahydrofolate + Formate + ATP <=> ADP + Orthophosphate + 10-Formyltetrahydrofolate (R00943, EC 6.3.4.3). Catalysed by methylenetetrahydrofolate dehydrogenase (NADP+) / methenyltetrahydrofolate cyclohydrolase / formyltetrahydrofolate synthetase: MTHFD1 (112947190).
- 10-Formyltetrahydrofolate <=> 5,10-Methenyltetrahydrofolate. 5,10-Methenyltetrahydrofolate + H2O <=> 10-Formyltetrahydrofolate + H+ (R01655, EC 3.5.4.9). Catalysed by methylenetetrahydrofolate dehydrogenase (NADP+) / methenyltetrahydrofolate cyclohydrolase / formyltetrahydrofolate synthetase: MTHFD1.
- 5,10-Methenyltetrahydrofolate <=> 5,10-Methylenetetrahydrofolate. 5,10-Methylenetetrahydrofolate + NADP+ <=> 5,10-Methenyltetrahydrofolate + NADPH (R01220, EC 1.5.1.5). Catalysed by methylenetetrahydrofolate dehydrogenase (NADP+) / methenyltetrahydrofolate cyclohydrolase / formyltetrahydrofolate synthetase: MTHFD1.
- (2R)-3-Sulfolactate <=> 3-Sulfopyruvate. (2R)-3-Sulfolactate + NAD+ <=> 3-Sulfopyruvate + NADH + H+ (R07136, EC 1.1.1.37). Catalysed by malate dehydrogenase: MDH1; malate dehydrogenase: MDH2.
- 3-Oxopropanoate <=> Acetyl-CoA. 3-Oxopropanoate + CoA + NAD+ <=> Acetyl-CoA + CO2 + NADH + H+ (R00705, EC 1.2.1.18, 1.2.1.27). Catalysed by malonate-semialdehyde dehydrogenase (acetylating) / methylmalonate-semialdehyde dehydrogenase: ALDH6A1 (112958061).
- 3-Oxopropanoate <=> Acetyl-CoA. 3-Oxopropanoate + CoA + NADP+ <=> Acetyl-CoA + CO2 + NADPH + H+ (R00706, EC 1.2.1.18). Catalysed by malonate-semialdehyde dehydrogenase (acetylating) / methylmalonate-semialdehyde dehydrogenase: ALDH6A1.
- Glycerone <=> Glycerone phosphate. ATP + Glycerone <=> ADP + Glycerone phosphate (R01011, EC 2.7.1.29). Catalysed by triose/dihydroxyacetone kinase / FAD-AMP lyase (cyclizing): TKFC (112952734).
- D-Fructose 6-phosphate <=> D-Fructose 1,6-bisphosphate. ATP + D-Fructose 6-phosphate <=> ADP + D-Fructose 1,6-bisphosphate (R00756, EC 2.7.1.11). Catalysed by 6-phosphofructokinase 1: PFKP (112944267), PFKL (112944865), PFKM (112952237).
- (S)-Malate <=> Pyruvate + CO2. (S)-Malate + NADP+ <=> Pyruvate + CO2 + NADPH + H+ (R00216, EC 1.1.1.40). Catalysed by malate dehydrogenase (oxaloacetate-decarboxylating)(NADP+): ME3 (112943693), ME1 (112946553).
- Sulfate <=> Adenylyl sulfate. ATP + Sulfate <=> Diphosphate + Adenylyl sulfate (R00529, EC 2.7.7.4). Catalysed by 3'-phosphoadenosine 5'-phosphosulfate synthase: PAPSS2 (112948437), PAPSS1 (112957321).
- Adenylyl sulfate <=> 3'-Phosphoadenylyl sulfate. ATP + Adenylyl sulfate <=> ADP + 3'-Phosphoadenylyl sulfate (R00509, EC 2.7.1.25). Catalysed by 3'-phosphoadenosine 5'-phosphosulfate synthase: PAPSS2, PAPSS1.
- Acetaldehyde <=> Acetate. Acetaldehyde + NAD+ + H2O <=> Acetate + NADH + H+ (R00710, EC 1.2.1.3). Catalysed by aldehyde dehydrogenase (NAD+): ALDH2 (112949384), ALDH3A2 (112954718); aldehyde dehydrogenase family 9 member A1: ALDH9A1 (112950395); aldehyde dehydrogenase family 7 member A1: ALDH7A1 (112953492).
- Acetaldehyde <=> Acetate. Acetaldehyde + NADP+ + H2O <=> Acetate + NADPH + H+ (R00711, EC 1.2.1.5). Catalysed by aldehyde dehydrogenase (NAD(P)+): 112954045, 112954046, 112954053.
- Ethylene oxide <=> Ethylene glycol. Ethylene oxide + H2O <=> Ethylene glycol (R05842, EC 3.3.2.10). Catalysed by soluble epoxide hydrolase / lipid-phosphate phosphatase: EPHX2 (112949124).
- Glycolate <=> Glyoxylate. Glycolate + NADP+ <=> Glyoxylate + NADPH + H+ (R00465, EC 1.1.1.79). Catalysed by glyoxylate/hydroxypyruvate reductase: 112946269, GRHPR.
- Glycolate <=> Glyoxylate. Glycolate + Oxygen <=> Glyoxylate + Hydrogen peroxide (R00475, EC 1.1.3.15). Catalysed by (S)-2-hydroxy-acid oxidase: HAO1 (112958971), HAO2 (112960084).
- Succinate <=> Succinyl-CoA. ITP + Succinate + CoA <=> IDP + Orthophosphate + Succinyl-CoA (R00727, EC 6.2.1.4). Catalysed by succinyl-CoA synthetase alpha subunit: SUCLG1 (112943015); succinyl-CoA synthetase beta subunit: SUCLG2 (112958623), SUCLA2 (112959293).
- Fumarate + Acetoacetate <=> 4-Fumarylacetoacetate. Acetoacetate + Fumarate <=> 4-Fumarylacetoacetate + H2O (R01364, EC 3.7.1.2). Catalysed by fumarylacetoacetase: FAH (112944797).
- Pyruvate <=> Phosphoenolpyruvate. ATP + Pyruvate <=> ADP + Phosphoenolpyruvate (R00200, EC 2.7.1.40). Catalysed by pyruvate kinase: PKM (112952286).
- Pyruvate <=> Acetyl-CoA. Pyruvate + CoA + NAD+ <=> Acetyl-CoA + CO2 + NADH + H+ (R00209, EC 1.2.1.104). Catalysed by pyruvate dehydrogenase E1 component subunit alpha: PDHA1 (112958291); pyruvate dehydrogenase E1 component subunit beta: PDHB (112958633); dihydrolipoyl dehydrogenase: DLD (112953330); pyruvate dehydrogenase E2 component (dihydrolipoyllysine-residue acetyltransferase): DLAT (112948717).
- Succinate semialdehyde <=> Succinate. Succinate semialdehyde + NAD+ + H2O <=> Succinate + NADH + H+ (R00713, EC 1.2.1.24). Catalysed by succinate-semialdehyde dehydrogenase: ALDH5A1 (112943662).
- Oxaloacetate <=> Phosphoenolpyruvate. GTP + Oxaloacetate <=> GDP + Phosphoenolpyruvate + CO2 (R00431, EC 4.1.1.32). Catalysed by phosphoenolpyruvate carboxykinase (GTP): PCK1 (112949472).
- Oxaloacetate <=> Phosphoenolpyruvate. ITP + Oxaloacetate <=> IDP + Phosphoenolpyruvate + CO2 (R00726, EC 4.1.1.32). Catalysed by phosphoenolpyruvate carboxykinase (GTP): PCK1.
- L-Glutamate <=> 2-Oxoglutarate. L-Glutamate + NAD+ + H2O <=> 2-Oxoglutarate + Ammonia + NADH + H+ (R00243, EC 1.4.1.3). Catalysed by glutamate dehydrogenase (NAD(P)+): GLUD1.
- 2-Oxoglutarate <=> Succinyl-CoA. 2-Oxoglutarate + CoA + NAD+ <=> Succinyl-CoA + CO2 + NADH + H+ (R08549, EC 1.2.1.105). Catalysed by 2-oxoglutarate dehydrogenase E1 component: OGDHL (112950485), OGDH (112950519); dihydrolipoyl dehydrogenase: DLD; 2-oxoglutarate dehydrogenase E2 component (dihydrolipoamide succinyltransferase): DLST (112958055).
- L-Glutamate <=> 4-Aminobutanoate. L-Glutamate <=> 4-Aminobutanoate + CO2 (R00261, EC 4.1.1.15). Catalysed by glutamate decarboxylase: GAD2 (112952028), GAD1 (112952859).
- 4-Aminobutanoate <=> Succinate semialdehyde. 4-Aminobutanoate + 2-Oxoglutarate <=> Succinate semialdehyde + L-Glutamate (R01648, EC 2.6.1.19). Catalysed by 4-aminobutyrate aminotransferase / (S)-3-amino-2-methylpropionate transaminase: ABAT (112955708).
- L-Glutamate <=> L-Glutamyl-tRNA(Glu). tRNA(Glu) + L-Glutamate + ATP <=> L-Glutamyl-tRNA(Glu) + Diphosphate + AMP (R05578, EC 6.1.1.17). Catalysed by glutamyl-tRNA synthetase: EARS2 (112959778); bifunctional glutamyl/prolyl-tRNA synthetase: EPRS1 (112955111).
- 5-Aminolevulinate <=> Porphobilinogen. 2 5-Aminolevulinate <=> Porphobilinogen + 2 H2O (R00036, EC 4.2.1.24). Catalysed by porphobilinogen synthase: ALAD (112955868).
- Porphobilinogen <=> Hydroxymethylbilane. 4 Porphobilinogen + H2O <=> Hydroxymethylbilane + 4 Ammonia (R00084, EC 2.5.1.61). Catalysed by hydroxymethylbilane synthase: HMBS (112948064).
- Hydroxymethylbilane <=> Uroporphyrinogen III. Hydroxymethylbilane <=> Uroporphyrinogen III + H2O (R03165, EC 4.2.1.75). Catalysed by uroporphyrinogen-III synthase: UROS (112947821).
- Isocitrate <=> 2-Oxoglutarate. Isocitrate + NAD+ <=> 2-Oxoglutarate + CO2 + NADH + H+ (R00709, EC 1.1.1.41). Catalysed by isocitrate dehydrogenase (NAD+): IDH3A (112946719), IDH3B (112955335).
- 3-Phospho-D-glycerate <=> 3-Phosphonooxypyruvate. 3-Phospho-D-glycerate + NAD+ <=> 3-Phosphonooxypyruvate + NADH + H+ (R01513, EC 1.1.1.95). Catalysed by D-3-phosphoglycerate dehydrogenase / 2-oxoglutarate reductase: PHGDH (112951165).
- D-Ribose 5-phosphate <=> 5-Phospho-alpha-D-ribose 1-diphosphate. ATP + D-Ribose 5-phosphate <=> AMP + 5-Phospho-alpha-D-ribose 1-diphosphate (R01049, EC 2.7.6.1). Catalysed by ribose-phosphate pyrophosphokinase: PRPS2 (112954097), 112960417.
- L-Pipecolate <=> (S)-2,3,4,5-Tetrahydropyridine-2-carboxylate. L-Pipecolate + Oxygen <=> (S)-2,3,4,5-Tetrahydropyridine-2-carboxylate + Hydrogen peroxide (R02204, EC 1.5.3.7). Catalysed by sarcosine oxidase / L-pipecolate oxidase: PIPOX (112954668).
- L-2-Aminoadipate 6-semialdehyde <=> L-2-Aminoadipate. L-2-Aminoadipate 6-semialdehyde + NAD+ + H2O <=> L-2-Aminoadipate + NADH + H+ (R03102, EC 1.2.1.31). Catalysed by aldehyde dehydrogenase family 7 member A1: ALDH7A1.
- L-2-Aminoadipate 6-semialdehyde <=> L-2-Aminoadipate. L-2-Aminoadipate 6-semialdehyde + NADP+ + H2O <=> L-2-Aminoadipate + NADPH + H+ (R03103, EC 1.2.1.31). Catalysed by aldehyde dehydrogenase family 7 member A1: ALDH7A1.
- L-Serine <=> 5,10-Methylenetetrahydromethanopterin. L-Serine + 5,6,7,8-Tetrahydromethanopterin <=> 5,10-Methylenetetrahydromethanopterin + Glycine + H2O (R09099, EC 2.1.2.1). Catalysed by glycine hydroxymethyltransferase: SHMT2, SHMT1.
- 2-Phospho-D-glycerate <=> 3-Phospho-D-glycerate (R01518, EC 5.4.2.11). Catalysed by 2,3-bisphosphoglycerate-dependent phosphoglycerate mutase: PGAM2 (112949922), PGAM1 (112957018); bisphosphoglycerate/phosphoglycerate mutase: BPGM (112945515).
- alpha-D-Glucose 6-phosphate <=> beta-D-Fructose 6-phosphate (R02740, EC 5.3.1.9). Catalysed by glucose-6-phosphate isomerase: GPI.
- Homogentisate <=> 4-Maleylacetoacetate. Homogentisate + Oxygen <=> 4-Maleylacetoacetate (R02519, EC 1.13.11.5). Catalysed by homogentisate 1,2-dioxygenase: HGD (112956880).
- 4-Maleylacetoacetate <=> 4-Fumarylacetoacetate (R03181, EC 5.2.1.2). Catalysed by maleylacetoacetate isomerase: GSTZ1 (112954990).
- 3-Fumarylpyruvate <=> Fumarate + Pyruvate. 3-Fumarylpyruvate + H2O <=> Fumarate + Pyruvate (R01085, EC 3.7.1.5). Catalysed by acylpyruvate hydrolase: FAHD1 (112959911).
- Gentisate aldehyde <=> 2,5-Dihydroxybenzoate. 2,5-Dihydroxybenzoate + Hydrogen peroxide <=> Gentisate aldehyde + Oxygen + H2O (R02657, EC 1.2.3.1). Catalysed by aldehyde oxidase: 112955066, 112955438.
- S-(Hydroxymethyl)glutathione <=> S-Formylglutathione. S-(Hydroxymethyl)glutathione + NAD+ <=> S-Formylglutathione + NADH + H+ (R06983, EC 1.1.1.284). Catalysed by S-(hydroxymethyl)glutathione dehydrogenase / alcohol dehydrogenase: ADH5 (112952007).
- S-Formylglutathione <=> Formate. S-Formylglutathione + H2O <=> Formate + Glutathione (R00527, EC 3.1.2.12). Catalysed by S-formylglutathione hydrolase: ESD (112950355).
- 5-Methyltetrahydrofolate <=> 5,10-Methylenetetrahydrofolate. 5-Methyltetrahydrofolate + NADP+ <=> 5,10-Methylenetetrahydrofolate + NADPH + H+ (R01224, EC 1.5.1.53). Catalysed by methylenetetrahydrofolate reductase (NADPH): MTHFR (112959653).
- D-Gluconic acid <=> 6-Phospho-D-gluconate. ATP + D-Gluconic acid <=> ADP + 6-Phospho-D-gluconate (R01737, EC 2.7.1.12). Catalysed by gluconokinase: IDNK (112942811).
- Xanthine <=> Urate. Xanthine + NAD+ + H2O <=> Urate + NADH + H+ (R02103, EC 1.17.1.4). Catalysed by xanthine dehydrogenase/oxidase: XDH (112954835).
- Urate <=> 5-Hydroxyisourate. Urate + Oxygen + H2O <=> 5-Hydroxyisourate + Hydrogen peroxide (R02106, EC 1.7.3.3). Catalysed by urate oxidase: 112946255.
- Ammonia <=> L-Glutamine. ATP + L-Glutamate + Ammonia <=> ADP + Orthophosphate + L-Glutamine (R00253, EC 6.3.1.2). Catalysed by glutamine synthetase: GLUL (112950399), 112955888.
- 1,3,7-Trimethyluric acid <=> 3,6,8-Trimethylallantoin. 1,3,7-Trimethyluric acid + Oxygen + 2 H2O <=> 3,6,8-Trimethylallantoin + CO2 + Hydrogen peroxide (R07981, EC 1.7.3.3). Catalysed by urate oxidase: 112946255.
- 3'-Phosphoadenylyl sulfate <=> Adenylyl sulfate. 3'-Phosphoadenylyl sulfate + H2O <=> Adenylyl sulfate + Orthophosphate (R00508, EC 3.1.3.7). Catalysed by 3'(2'), 5'-bisphosphate nucleotidase: BPNT1 (112955155); Golgi-resident PAP phosphatase: BPNT2 (112956575).
- Sulfite <=> Sulfate. Sulfite + Oxygen + H2O <=> Sulfate + Hydrogen peroxide (R00533, EC 1.8.3.1). Catalysed by sulfite oxidase: SUOX (112955602).
- Hydrogen sulfide <=> S-Sulfanylglutathione. Hydrogen sulfide + Glutathione + Quinone <=> S-Sulfanylglutathione + Hydroquinone (R11929, EC 1.8.5.8). Catalysed by eukaryotic sulfide quinone oxidoreductase: SQOR (112952873).
- S-Sulfanylglutathione <=> Sulfite. S-Sulfanylglutathione + Oxygen + H2O <=> Glutathione + Sulfite (R08678, EC 1.13.11.18). Catalysed by sulfur dioxygenase: ETHE1 (112959721).
- Methanethiol <=> Hydrogen sulfide. Methanethiol + Oxygen + H2O <=> Hydrogen sulfide + Formaldehyde + Hydrogen peroxide (R01851, EC 1.8.3.4). Catalysed by methanethiol oxidase: 112953555, 112953560, 112954878, 112954880.
- Thiosulfate <=> Sulfite. Thiosulfate + Cyanide ion <=> Sulfite + Thiocyanate (R01931, EC 2.8.1.1). Catalysed by thiosulfate/3-mercaptopyruvate sulfurtransferase: MPST (112947723), TST (112947724).
- Carbamoyl phosphate <=> Ammonia + CO2. 2 ATP + Ammonia + CO2 + H2O <=> 2 ADP + Orthophosphate + Carbamoyl phosphate (R00149, EC 6.3.4.16). Catalysed by carbamoyl-phosphate synthase (ammonia): CPS1 (112955714).
- D-Glucose 1-phosphate <=> UDP-glucose. UTP + D-Glucose 1-phosphate <=> Diphosphate + UDP-glucose (R00289, EC 2.7.7.9). Catalysed by UTP--glucose-1-phosphate uridylyltransferase: UGP2 (112942916).
- UDP-glucose <=> UDP-glucuronate. UDP-glucose + H2O + 2 NAD+ <=> UDP-glucuronate + 2 NADH + 2 H+ (R00286, EC 1.1.1.22). Catalysed by UDPglucose 6-dehydrogenase: 112944326, UGDH (112945999).
- O-Phospho-L-serine <=> L-Serine. O-Phospho-L-serine + H2O <=> L-Serine + Orthophosphate (R00582, EC 3.1.3.3). Catalysed by phosphoserine phosphatase: PSPH (112945422).
- Ethanol <=> Acetaldehyde. Ethanol + NADP+ <=> Acetaldehyde + NADPH + H+ (R00746, EC 1.1.1.2). Catalysed by alcohol dehydrogenase (NADP+): AKR1A1 (112942626).
- Ethanol <=> Acetaldehyde. Ethanol + NAD+ <=> Acetaldehyde + NADH + H+ (R00754, EC 1.1.1.1). Catalysed by S-(hydroxymethyl)glutathione dehydrogenase / alcohol dehydrogenase: ADH5.
- D-Fructose <=> D-Fructose 1-phosphate. ATP + D-Fructose <=> ADP + D-Fructose 1-phosphate (R00866, EC 2.7.1.3). Catalysed by ketohexokinase: KHK (112959031).
- D-Fructose 1-phosphate <=> Glycerone phosphate. D-Fructose 1-phosphate <=> Glycerone phosphate + D-Glyceraldehyde (R02568, EC 4.1.2.13). Catalysed by fructose-bisphosphate aldolase, class I: ALDOB, ALDOC.
- alpha-D-Glucose <=> beta-D-Glucose (R01602, EC 5.1.3.3). Catalysed by aldose 1-epimerase: GALM (112942907).
- D-Glucono-1,5-lactone <=> D-Gluconic acid. D-Glucono-1,5-lactone + H2O <=> D-Gluconic acid (R01519, EC 3.1.1.17). Catalysed by gluconolactonase: 112943136, 112943143.
- beta-D-Glucose <=> beta-D-Glucose 6-phosphate. ATP + beta-D-Glucose <=> ADP + beta-D-Glucose 6-phosphate (R01600, EC 2.7.1.1, 2.7.1.2). Catalysed by hexokinase: 112950192, 112950201, HK2 (112950345), HK3 (112954339); glucokinase: GCK (112950360).
- beta-D-Glucose <=> beta-D-Glucose 6-phosphate. beta-D-Glucose + ADP <=> beta-D-Glucose 6-phosphate + AMP (R09086, EC 2.7.1.147). Catalysed by ADP-dependent glucokinase: ADPGK (112952293).
- alpha-D-Glucose <=> alpha-D-Glucose 6-phosphate. ATP + alpha-D-Glucose <=> ADP + alpha-D-Glucose 6-phosphate (R01786, EC 2.7.1.1, 2.7.1.2). Catalysed by hexokinase: 112950192, 112950201, HK2, HK3; glucokinase: GCK.
- alpha-D-Glucose <=> alpha-D-Glucose 6-phosphate. alpha-D-Glucose + ADP <=> alpha-D-Glucose 6-phosphate + AMP (R09085, EC 2.7.1.147). Catalysed by ADP-dependent glucokinase: ADPGK.
- D-Glucose 1-phosphate <=> alpha-D-Glucose 6-phosphate (R00959, EC 5.4.2.2). Catalysed by phosphoglucomutase: PGM1 (112945527); phosphoglucomutase / phosphopentomutase: PGM2 (112945946).
- Butanoyl-CoA <=> Crotonoyl-CoA. Butanoyl-CoA + FAD <=> FADH2 + Crotonoyl-CoA (R01175, EC 1.3.8.1). Catalysed by butyryl-CoA dehydrogenase: ACADS (112945779).
- Benzoyl phosphate <=> Benzoate. Benzoyl phosphate + H2O <=> Benzoate + Orthophosphate (R01421, EC 3.6.1.7). Catalysed by acylphosphatase: ACYP2 (112942798), ACYP1 (112958005).
- Pyridoxal <=> 4-Pyridoxate. Pyridoxal + Oxygen + H2O <=> 4-Pyridoxate + Hydrogen peroxide (R01709, EC 1.2.3.1). Catalysed by aldehyde oxidase: 112955066, 112955438.
- Pyridoxamine <=> Pyridoxal. Pyridoxamine + H2O + Oxygen <=> Pyridoxal + Ammonia + Hydrogen peroxide (R01710, EC 1.4.3.5). Catalysed by pyridoxamine 5'-phosphate oxidase: PNPO (112960187).
- Pyridoxine <=> Pyridoxal. Pyridoxine + Oxygen <=> Pyridoxal + Hydrogen peroxide (R01711, EC 1.4.3.5). Catalysed by pyridoxamine 5'-phosphate oxidase: PNPO.
- L-Threonine <=> Glycine. L-Threonine <=> Glycine + Acetaldehyde (R00751, EC 4.1.2.48). Catalysed by threonine aldolase: 112945313.
- (S)-Lactate <=> Pyruvate. (S)-Lactate + NAD+ <=> Pyruvate + NADH + H+ (R00703, EC 1.1.1.27). Catalysed by L-lactate dehydrogenase: LDHB (112944370), LDHA (112951460).
- epsilon-Caprolactone <=> 6-Hydroxyhexanoic acid. epsilon-Caprolactone + H2O <=> 6-Hydroxyhexanoic acid (R03751, EC 3.1.1.17). Catalysed by gluconolactonase: 112943136, 112943143.
- 6-Hydroxyhexanoic acid <=> Adipate semialdehyde. 6-Hydroxyhexanoic acid + NADP+ <=> Adipate semialdehyde + NADPH + H+ (R05231, EC 1.1.1.2). Catalysed by alcohol dehydrogenase (NADP+): AKR1A1.
- 3-Hydroxy-3-(4-methylpent-3-en-1-yl)glutaryl-CoA <=> 7-Methyl-3-oxo-6-octenoyl-CoA. 3-Hydroxy-3-(4-methylpent-3-en-1-yl)glutaryl-CoA <=> 7-Methyl-3-oxo-6-octenoyl-CoA + Acetate (R08090, EC 4.1.3.4). Catalysed by hydroxymethylglutaryl-CoA lyase: HMGCLL1 (112943151), HMGCL (112950775).
- 3-Hydroxy-5-methylhex-4-enoyl-CoA <=> 5-Methyl-3-oxo-4-hexenoyl-CoA. 3-Hydroxy-5-methylhex-4-enoyl-CoA + NAD+ <=> 5-Methyl-3-oxo-4-hexenoyl-CoA + NADH + H+ (R08094, EC 1.1.1.35). Catalysed by 3-hydroxyacyl-CoA dehydrogenase: HADH.
- O-Phospho-L-serine <=> 3-Phosphonooxypyruvate. O-Phospho-L-serine + 2-Oxoglutarate <=> 3-Phosphonooxypyruvate + L-Glutamate (R04173, EC 2.6.1.52). Catalysed by phosphoserine aminotransferase: PSAT1 (112958207).
- Protoanemonin <=> cis-Acetylacrylate. Protoanemonin + H2O <=> cis-Acetylacrylate (R05510, EC 3.1.1.45). Catalysed by carboxymethylenebutenolidase: 112955283, CMBL (112955284).
- cis-4-Carboxymethylenebut-2-en-4-olide <=> 2-Maleylacetate. cis-4-Carboxymethylenebut-2-en-4-olide + H2O <=> 2-Maleylacetate (R03893, EC 3.1.1.45). Catalysed by carboxymethylenebutenolidase: 112955283, CMBL.
- Chloroacetaldehyde <=> Chloroacetic acid. Chloroacetaldehyde + NAD+ + H2O <=> Chloroacetic acid + NADH + H+ (R05286, EC 1.2.1.3). Catalysed by aldehyde dehydrogenase (NAD+): ALDH2, ALDH3A2.
- trans-3-Chloro-2-propene-1-ol <=> trans-3-Chloroallyl aldehyde. trans-3-Chloro-2-propene-1-ol + NAD+ <=> trans-3-Chloroallyl aldehyde + NADH + H+ (R05233, EC 1.1.1.1). Catalysed by S-(hydroxymethyl)glutathione dehydrogenase / alcohol dehydrogenase: ADH5.
- trans-3-Chloroallyl aldehyde <=> trans-3-Chloroacrylic acid. trans-3-Chloroallyl aldehyde + H2O <=> trans-3-Chloroacrylic acid + 2 H+ (R05237, EC 1.2.1.3). Catalysed by aldehyde dehydrogenase (NAD+): ALDH2, ALDH3A2.
- cis-3-Chloro-2-propene-1-ol <=> cis-3-Chloroallyl aldehyde. cis-3-Chloro-2-propene-1-ol + NAD+ <=> cis-3-Chloroallyl aldehyde + NADH + H+ (R05234, EC 1.1.1.1). Catalysed by S-(hydroxymethyl)glutathione dehydrogenase / alcohol dehydrogenase: ADH5.
- cis-3-Chloroallyl aldehyde <=> cis-3-Chloroacrylic acid. cis-3-Chloroallyl aldehyde + H2O <=> cis-3-Chloroacrylic acid + 2 H+ (R05238, EC 1.2.1.3). Catalysed by aldehyde dehydrogenase (NAD+): ALDH2, ALDH3A2.
- Phenylacetaldehyde <=> Phenylacetic acid. Phenylacetaldehyde + NAD+ + H2O <=> Phenylacetic acid + NADH + H+ (R02536, EC 1.2.1.5). Catalysed by aldehyde dehydrogenase (NAD(P)+): 112954045, 112954046, 112954053.
- Phenylacetaldehyde <=> Phenylacetic acid. Phenylacetaldehyde + NADP+ + H2O <=> Phenylacetic acid + NADPH + H+ (R02537, EC 1.2.1.5). Catalysed by aldehyde dehydrogenase (NAD(P)+): 112954045, 112954046, 112954053.
- cis-2-Chloro-4-carboxymethylenebut-2-en-1,4-olide <=> 2-Chloromaleylacetate. cis-2-Chloro-4-carboxymethylenebut-2-en-1,4-olide + H2O <=> 2-Chloromaleylacetate (R05511, EC 3.1.1.45). Catalysed by carboxymethylenebutenolidase: 112955283, CMBL.
- trans-4-Carboxymethylenebut-2-en-4-olide <=> 2-Maleylacetate. trans-4-Carboxymethylenebut-2-en-4-olide + H2O <=> 2-Maleylacetate (R06838, EC 3.1.1.45). Catalysed by carboxymethylenebutenolidase: 112955283, CMBL.
- 2,5-Dichloro-carboxymethylenebut-2-en-4-olide <=> 2,5-Dichloro-4-oxohex-2-enedioate. 2,5-Dichloro-carboxymethylenebut-2-en-4-olide + H2O <=> 2,5-Dichloro-4-oxohex-2-enedioate (R06835, EC 3.1.1.45). Catalysed by carboxymethylenebutenolidase: 112955283, CMBL.
- 1-Hydroxymethylnaphthalene <=> 1-Naphthaldehyde. 1-Hydroxymethylnaphthalene + NAD+ <=> 1-Naphthaldehyde + NADH + H+ (R06917, EC 1.1.1.1). Catalysed by S-(hydroxymethyl)glutathione dehydrogenase / alcohol dehydrogenase: ADH5.
- (2-Naphthyl)methanol <=> 2-Naphthaldehyde. (2-Naphthyl)methanol + NAD+ <=> 2-Naphthaldehyde + NADH + H+ (R06927, EC 1.1.1.1). Catalysed by S-(hydroxymethyl)glutathione dehydrogenase / alcohol dehydrogenase: ADH5.
- 2,4-Diamino-6-nitrotoluene <=> 4-Acetamido-2-amino-6-nitrotoluene. 2,4-Diamino-6-nitrotoluene + Acetyl-CoA <=> 4-Acetamido-2-amino-6-nitrotoluene + CoA (R08036, EC 2.3.1.5). Catalysed by arylamine N-acetyltransferase: 112949882, 112949883, 112949884.
- Citronellyl-CoA <=> Geranoyl-CoA. Citronellyl-CoA + Acceptor <=> Geranoyl-CoA + Reduced acceptor (R08089, EC 1.3.99.-). Catalysed by citronellyl-CoA dehydrogenase: 112951094.
- 5-Fluoromuconolactone <=> 2-Maleylacetate. 5-Fluoromuconolactone + H2O <=> 2-Maleylacetate + Hydrofluoric acid (R08120, EC 3.1.1.45). Catalysed by carboxymethylenebutenolidase: 112955283, CMBL.
- 4-Fluoromuconolactone <=> 2-Maleylacetate. 4-Fluoromuconolactone + H2O <=> 2-Maleylacetate + Hydrofluoric acid (R08121, EC 3.1.1.45). Catalysed by carboxymethylenebutenolidase: 112955283, CMBL.
- 2,3,5-Trichlorodienelactone <=> 2,3,5-Trichloromaleylacetate. 2,3,5-Trichlorodienelactone + H2O <=> 2,3,5-Trichloromaleylacetate (R09136, EC 3.1.1.45). Catalysed by carboxymethylenebutenolidase: 112955283, CMBL.
- 3-Chloro-2-methyldienelactone <=> 3-Chloro-2-methylmaleylacetate. 3-Chloro-2-methyldienelactone + H2O <=> 3-Chloro-2-methylmaleylacetate (R09220, EC 3.1.1.45). Catalysed by carboxymethylenebutenolidase: 112955283, CMBL.
- 2-Chloro-5-methyl-cis-dienelactone <=> 2-Chloro-5-methylmaleylacetate. 2-Chloro-5-methyl-cis-dienelactone + H2O <=> 2-Chloro-5-methylmaleylacetate (R09222, EC 3.1.1.45). Catalysed by carboxymethylenebutenolidase: 112955283, CMBL.

Other genes on the map
- AMACR (112946387): alpha-methylacyl-CoA racemase [K01796; EC 5.1.99.4]
- PDHX (112943498): dihydrolipoamide dehydrogenase-binding protein of pyruvate dehydrogenase complex [K13997]

Modules complete in this genome
- Pentose phosphate pathway (Pentose phosphate cycle) (M00004)
- Pentose phosphate pathway, oxidative phase, glucose-6P => ribulose-5P (M00006)
- Pentose phosphate pathway, non-oxidative phase, fructose-6P => ribose-5P (M00007)
